One subsystem of Lactobacillus agilis strain Marseille (Tjmoutinho/Lactobacillus), a genome-scale metabolic model of Ligilactobacillus agilis: 17 reactions and 14 genes.
The model file names no subsystems; reactions are grouped by the subsystem or pathway that their identifiers have in BiGG, VMH, KEGG or MetaCyc, so a group may be only a fragment of its pathway.

- H2O + NADP + gamma-glutamyl-gamma-butyraldehyde → NADPH + 2 H+ + gamma-Glutamyl-GABA in the cytosol. gamma-glutamyl-gamma aminobutyric acid dehydrogenase (EC 1.2.1.-), encoded by 1601_._5_._peg_._1980.
- 2-Oxoglutarate + N-Acetylornithine ⇌ L-Glutamate + 2-Acetamido-5-oxopentanoate in the cytosol. N2-Acetyl-L-ornithine:2-oxoglutarate aminotransferase (EC 2.6.1.11), encoded by 1601_._5_._peg_._416.
- ATP + L-Glutamate ⇌ ADP + L-Glutamyl 5-phosphate in the cytosol. ATP:L-glutamate 5-phosphotransferase (EC 2.7.2.11), encoded by 1601_._5_._peg_._1049.
- NADPH + H+ + L-Glutamyl 5-phosphate → NADP + Phosphate + L-Glutamate5-semialdehyde in the cytosol. L-glutamate-5-semialdehyde:NADP+ 5-oxidoreductase (phosphorylating) (EC 1.2.1.41), encoded by 1601_._5_._peg_._1048.
- L-Glutamate5-semialdehyde → H2O + H+ + 1-Pyrroline-5-carboxylate in the cytosol. L-glutamate 5-semialdehyde dehydratase (spontaneous), no gene assigned.
- NADP + L-Proline ⇌ NADPH + 2 H+ + 1-Pyrroline-5-carboxylate in the cytosol. L-Proline:NADP+ 5-oxidoreductase (EC 1.5.1.2), encoded by 1601_._5_._peg_._1254.
- NAD + L-Proline ⇌ NADH + 2 H+ + 1-Pyrroline-5-carboxylate in the cytosol. L-Proline:NAD+ 5-oxidoreductase (EC 1.5.1.2), encoded by 1601_._5_._peg_._1254.
- Acetyl-CoA + L-Glutamate → CoA + H+ + N-Acetyl-L-glutamate in the cytosol. Acetyl-CoA:L-glutamate N-acetyltransferase (EC 2.3.1.1), encoded by 1601_._5_._peg_._414.
- L-Glutamate + N-Acetylornithine ⇌ Ornithine + N-Acetyl-L-glutamate in the cytosol. N2-Acetyl-L-ornithine:L-glutamate N-acetyltransferase (EC 2.3.1.35), encoded by 1601_._5_._peg_._414.
- Ornithine + H+ → CO2 + Putrescine in the cytosol. L-ornithine carboxy-lyase (putrescine-forming) (EC 4.1.1.17), encoded by 1601_._5_._peg_._1052 or 1601_._5_._peg_._1930.
- Ornithine → NH3 + L-Proline in the cytosol. L-ornithine ammonia-lyase (cyclizing; L-proline-forming) (EC 4.3.1.12), encoded by 1601_._5_._peg_._893.
- L-Arginine + GABA ⇌ Ornithine + 4-Guanidinobutanoate in the cytosol. L-Arginine:4-aminobutanoate amidinotransferase (EC 2.1.4.1), encoded by 1601_._5_._peg_._105 or 1601_._5_._peg_._1777.
- Ornithine + Carbamoylphosphate → Phosphate + H+ + Citrulline in the cytosol. Carbamoyl-phosphate:L-ornithine carbamoyltransferase (EC 2.1.3.3), encoded by 1601_._5_._peg_._417.
- ATP + N-Acetyl-L-glutamate ⇌ ADP + n-acetylglutamyl-phosphate in the cytosol. ATP:N-acetyl-L-glutamate 5-phosphotransferase (EC 2.7.2.8), encoded by 1601_._5_._peg_._415 or 1601_._5_._peg_._415.
- NADPH + H+ + n-acetylglutamyl-phosphate → NADP + Phosphate + 2-Acetamido-5-oxopentanoate in the cytosol. N-acetyl-L-glutamate-5-semialdehyde:NADP+ 5-oxidoreductase (phosphrylating) (EC 1.2.1.38), encoded by 1601_._5_._peg_._413.
- H2O + NAD + 4-Aminobutanal → NADH + 2 H+ + GABA in the cytosol. 4-aminobutanal:NAD+ 1-oxidoreductase (EC 1.2.1.-, 1.2.1.19, 1.2.1.3), encoded by 1601_._5_._peg_._1980.
- H2O + NAD + gamma-glutamyl-gamma-butyraldehyde → NADH + 2 H+ + gamma-Glutamyl-GABA in the cytosol. rxn05126 (EC 1.2.1.-), encoded by 1601_._5_._peg_._1980.

Genes: 1601_._5_._peg_._1049, 1601_._5_._peg_._414, 1601_._5_._peg_._1052, 1601_._5_._peg_._1930, 1601_._5_._peg_._1980, 1601_._5_._peg_._893, 1601_._5_._peg_._416, 1601_._5_._peg_._415, 1601_._5_._peg_._1254, 1601_._5_._peg_._105, 1601_._5_._peg_._1777, 1601_._5_._peg_._1048, 1601_._5_._peg_._413, 1601_._5_._peg_._417

Subsystem: Arginine and proline metabolism